Geraniol degradation in Escherichia coli DEC8B
Subsystem of AGORA2 Escherichia coli DEC8B, a genome-scale metabolic model of Escherichia coli DEC8B, version 2.01. It holds 4 reactions and 9 genes.

1. geranyl-diphosphate diphosphate-lyase [(3R)-linalool-forming] (GDPDPL)
   Geranyl diphosphate + Water <-> (3R)-Linalool + Diphosphate  (cytosol)
   Genes: ECDEC8B_RS19985 or WP_000424181.1

2. geranial:NAD+ oxidoreductase (GRNLOR)
   Water + Nicotinamide adenine dinucleotide + trans-Citral <-> Geranic acid + 2 proton + Nicotinamide adenine dinucleotide - reduced  (cytosol)
   Genes: WP_000799956.1 or WP_001289165.1 or ECDEC8B_RS05615

3. 3-hydroxy-5-methylhex-4-enoyl-CoA:NAD+ oxidoreductase (HMHOR)
   3-Hydroxy-5-methylhex-4-enoyl-CoA + Nicotinamide adenine dinucleotide <-> 5-Methyl-3-oxo-4-hexenoyl-CoA + proton + Nicotinamide adenine dinucleotide - reduced  (cytosol)
   Genes: ECDEC8B_RS00085 or ECDEC8B_RS10610

4. 3-hydroxy-3-(4-methylpent-3-en-1-yl)glutaryl-CoA acetate-lyase (HMPGCOAAL)
   3-Hydroxy-3-(4-methylpent-3-en-1-yl)glutaryl-CoA <-> 7-Methyl-3-oxo-6-octenoyl-CoA + Acetate  (cytosol)
   Genes: ECDEC8B_RS14260 or WP_000224716.1

Genes: ECDEC8B_RS19985, WP_000424181.1, WP_000799956.1, WP_001289165.1, ECDEC8B_RS05615, ECDEC8B_RS00085, ECDEC8B_RS10610, ECDEC8B_RS14260, WP_000224716.1